Pathway: Metabolic pathways - Bradyrhizobium sp. ORS 278 (part 9 of 10)
KEGG pathway bra01100
Organism: Bradyrhizobium sp. ORS 278 (Prokaryotes > Bacteria > Alphaproteobacteria > Bradyrhizobium)
The steps and any description are KEGG's general ones. This genome's genes are matched to them by orthology.

## Further reactions
  Thymidine <=> dTMP. dTMP + H2O <=> Thymidine + Orthophosphate (R01569, EC 3.1.3.5, 3.1.3.89). Catalysed by 5'-nucleotidase: BRADO2166; 5'/3'-nucleotidase: surE; 5'-nucleotidase: BRADO2045.
  Toluene <=> 4-Cresol. Toluene + NADH + H+ + Oxygen <=> 4-Cresol + NAD+ + H2O (R05666, EC 1.14.13.236). Catalysed by toluene monooxygenase system ferredoxin subunit: conserved hypothetical protein.
  Pimeloyl-CoA <=> 6-Carboxyhex-2-enoyl-CoA. Pimeloyl-CoA + NAD+ <=> 6-Carboxyhex-2-enoyl-CoA + NADH + H+ (R05311, EC 1.3.1.62). Catalysed by pimeloyl-CoA dehydrogenase large subunit: Putative acyl-CoA dehydrogenase (BRADO0984); pimeloyl-CoA dehydrogenase small subunit: Putative acyl-CoA dehydrogenase (BRADO0985).
  3-Hydroxypimeloyl-CoA <=> 3-Oxopimeloyl-CoA. 3-Hydroxypimeloyl-CoA + NAD+ <=> 3-Oxopimeloyl-CoA + NADH + H+ (R05305, EC 1.1.1.35). Catalysed by 3-hydroxyacyl-CoA dehydrogenase / enoyl-CoA hydratase / 3-hydroxybutyryl-CoA epimerase: BRADO6723; 3-hydroxyacyl-CoA dehydrogenase: pimF.
  3-Oxopimeloyl-CoA <=> Glutaryl-CoA. 3-Oxopimeloyl-CoA + CoA <=> Glutaryl-CoA + Acetyl-CoA (R05586, EC 2.3.1.16). Catalysed by acetyl-CoA acyltransferase: BRADO0929, pimB.
  Biotin <=> Biotinyl-5'-AMP. ATP + Biotin <=> Diphosphate + Biotinyl-5'-AMP (R01074, EC 6.3.4.15). Catalysed by BirA family transcriptional regulator, biotin operon repressor / biotin---[acetyl-CoA-carboxylase] ligase: BRADO4170.
  Biotinyl-5'-AMP <=> Holo-[carboxylase]. Biotinyl-5'-AMP + Apo-[carboxylase] <=> AMP + Holo-[carboxylase] (R05145, EC 6.3.4.15). Catalysed by BirA family transcriptional regulator, biotin operon repressor / biotin---[acetyl-CoA-carboxylase] ligase: BRADO4170.
  (S)-Allantoin <=> (R)(-)-Allantoin (R03925, EC 5.1.99.3). Catalysed by allantoin racemase: BRADO0875, BRADO3740.
  (S)-Ureidoglycine <=> (S)-Ureidoglycolate. (S)-Ureidoglycine + H2O <=> (S)-Ureidoglycolate + Ammonia (R05554, EC 3.5.3.26). Catalysed by (S)-ureidoglycine aminohydrolase: conserved hypothetical protein (BRADO2840).
  (S)-Ureidoglycolate <=> Urea. (S)-Ureidoglycolate <=> Glyoxylate + Urea (R00776, EC 4.3.2.3). Catalysed by ureidoglycolate lyase: allA (BRADO2841).
  Urea-1-carboxylate <=> CO2. Urea-1-carboxylate + H2O <=> 2 CO2 + 2 Ammonia (R00005, EC 3.5.1.54). Catalysed by allophanate hydrolase: BRADO6814.
  Urea <=> HCO3-. Urea + 2 H2O <=> HCO3- + 2 Ammonia (R13420, EC 3.5.1.5). Catalysed by urease subunit alpha: ureC (BRADO1041), ureC (BRADO4066), ureC (BRADO5863); urease subunit beta: ureB (BRADO1038); urease subunit gamma: ureA (BRADO1037); urease subunit gamma/beta: ureAB (BRADO4067), ureAB (BRADO5864).
  HCO3- <=> CO2. HCO3- + H+ <=> CO2 + H2O (R10092, EC 4.2.1.1). Catalysed by carbonic anhydrase: BRADO0360; carbonic anhydrase: acaP (BRADO6744); carbonic anhydrase: CsoS3 (BRADO2277); carbonic anhydrase: conserved hypothetical protein (BRADO2944).
  Starch <=> Dextrin. Starch <=> Dextrin + Maltose (R02112, EC 3.2.1.1). Catalysed by maltose alpha-D-glucosyltransferase / alpha-amylase: putative glycosyl hydrolase (BRADO0512), BRADO5816.
  Maltodextrin <=> Maltose. Maltodextrin + H2O <=> Maltose (R11262, EC 3.2.1.1). Catalysed by maltose alpha-D-glucosyltransferase / alpha-amylase: putative glycosyl hydrolase, BRADO5816.
  Maltose <=> D-Glucose. Maltose + H2O <=> 2 D-Glucose (R00028, EC 3.2.1.20). Catalysed by alpha-glucosidase: Putative glycosyl hydrolase, BRADO4392.
  Maltose <=> alpha,alpha-Trehalose (R01557, EC 5.4.99.16). Catalysed by maltose alpha-D-glucosyltransferase / alpha-amylase: putative glycosyl hydrolase, BRADO5816.
  Maltose <=> D-Glucose. Amylose + n D-Glucose <=> n Maltose (R05196, EC 2.4.1.25). Catalysed by 4-alpha-glucanotransferase: BRADO5815.
  4a-Hydroxytetrahydrobiopterin <=> Dihydrobiopterin. 4a-Hydroxytetrahydrobiopterin <=> Dihydrobiopterin + H2O (R04734, EC 4.2.1.96). Catalysed by 4a-hydroxytetrahydrobiopterin dehydratase: phhB (BRADO0254).
  Tetrahydrobiopterin <=> 7,8-Dihydrobiopterin. Tetrahydrobiopterin + NADP+ <=> 7,8-Dihydrobiopterin + NADPH + H+ (R11765, EC 1.5.1.3). Catalysed by dihydrofolate reductase: folA.
  Naringenin <=> Naringenin 7-O-beta-D-glucoside. Naringenin 7-O-beta-D-glucoside + H2O <=> Naringenin + beta-D-Glucose (R13081, EC 3.2.1.21). Catalysed by beta-glucosidase: BRADO1577, BRADO3844.
  Tyramine <=> 4-Hydroxyphenylacetaldehyde. Tyramine + H2O + Oxygen <=> 4-Hydroxyphenylacetaldehyde + Ammonia + Hydrogen peroxide (R02382, EC 1.4.3.21, 1.4.3.4). Catalysed by monoamine oxidase: conserved hypothetical protein, BRADO1842; primary-amine oxidase: BRADO6525.
  1-Hydroxy-1,2-dihydrolycopene <=> 3,4-Dihydroanhydrorhodovibrin. 1-Hydroxy-1,2-dihydrolycopene + S-Adenosyl-L-methionine <=> 3,4-Dihydroanhydrorhodovibrin + S-Adenosyl-L-homocysteine (R07527, EC 2.1.1.210). Catalysed by demethylspheroidene O-methyltransferase: crtF.
  3,4-Dihydroanhydrorhodovibrin <=> 3',4'-Dihydrorhodovibrin. 3,4-Dihydroanhydrorhodovibrin + H2O <=> 3',4'-Dihydrorhodovibrin (R07528, EC 4.2.1.131). Catalysed by carotenoid 1,2-hydratase: crtC.
  3',4'-Dihydrorhodovibrin <=> 3,4,3',4'-Tetrahydrospirilloxanthin. 3',4'-Dihydrorhodovibrin + S-Adenosyl-L-methionine <=> 3,4,3',4'-Tetrahydrospirilloxanthin + S-Adenosyl-L-homocysteine (R07529, EC 2.1.1.210). Catalysed by demethylspheroidene O-methyltransferase: crtF.
  1,3-Diaminopropane <=> 3-Aminopropanal. 1,3-Diaminopropane + Oxygen + H2O <=> 3-Aminopropanal + Ammonia + Hydrogen peroxide (R03139, EC 1.4.3.21). Catalysed by primary-amine oxidase: BRADO6525.
  (S)-4-Hydroxymandelonitrile <=> Dhurrin. Dhurrin + H2O <=> (S)-4-Hydroxymandelonitrile + beta-D-Glucose (R10035, EC 3.2.1.21). Catalysed by beta-glucosidase: BRADO1577, BRADO3844.
  Reduced FMN <=> Dimethylbenzimidazole. Reduced FMN + Oxygen <=> Dimethylbenzimidazole + D-Erythrose 4-phosphate + H2O (R09083, EC 1.13.11.79). Catalysed by 5,6-dimethylbenzimidazole synthase: BRADO4896.
  2-Hydroxy-5-carboxymethylmuconate semialdehyde <=> 5-Carboxymethyl-2-hydroxymuconate. 2-Hydroxy-5-carboxymethylmuconate semialdehyde + NADP+ + H2O <=> 5-Carboxymethyl-2-hydroxymuconate + NADPH + H+ (R04419, EC 1.1.1.312). Catalysed by 2-hydroxy-4-carboxymuconate semialdehyde hemiacetal dehydrogenase: ligC.
  2-Hydroxyhepta-2,4-dienedioate <=> 2,4-Dihydroxyhept-2-enedioate. 2-Hydroxyhepta-2,4-dienedioate + H2O <=> 2,4-Dihydroxyhept-2-enedioate (R06897, EC 4.2.1.-). Catalysed by 2-oxo-hept-3-ene-1,7-dioate hydratase: hpcG (BRADO2595).
  2-Oxohept-3-enedioate <=> 2,4-Dihydroxyhept-2-enedioate. 2-Oxohept-3-enedioate + H2O <=> 2,4-Dihydroxyhept-2-enedioate (R04132, EC 4.2.1.-). Catalysed by 2-oxo-hept-3-ene-1,7-dioate hydratase: hpcG.
  Formaldehyde <=> S-(Hydroxymethyl)glutathione. Glutathione + Formaldehyde <=> S-(Hydroxymethyl)glutathione (R06982, EC 4.4.1.22). Catalysed by S-(hydroxymethyl)glutathione synthase: gfa (BRADO5487).
  S-(Hydroxymethyl)glutathione <=> S-Formylglutathione. S-(Hydroxymethyl)glutathione + NAD+ <=> S-Formylglutathione + NADH + H+ (R06983, EC 1.1.1.284). Catalysed by S-(hydroxymethyl)glutathione dehydrogenase / alcohol dehydrogenase: adh, adhC.
  S-Formylglutathione <=> Formate. S-Formylglutathione + H2O <=> Formate + Glutathione (R00527, EC 3.1.2.12). Catalysed by S-formylglutathione hydrolase: fghA (BRADO5460).
  Methylamine <=> N-Methyl-L-glutamate. Methylamine + L-Glutamate <=> Ammonia + N-Methyl-L-glutamate (R01586, EC 2.1.1.21). Catalysed by methylamine---glutamate N-methyltransferase subunit A: BRADO5885; methylamine---glutamate N-methyltransferase subunit B: BRADO5884; methylamine---glutamate N-methyltransferase subunit C: BRADO5883.
  N-Methyl-L-glutamate <=> Formaldehyde. N-Methyl-L-glutamate + Acceptor + H2O <=> L-Glutamate + Formaldehyde + Reduced acceptor (R00609, EC 1.5.99.5). Catalysed by methylglutamate dehydrogenase subunit A: soxB (BRADO5878); methylglutamate dehydrogenase subunit B: soxD (BRADO5879); methylglutamate dehydrogenase subunit C: soxA (BRADO5880); methylglutamate dehydrogenase subunit D: soxG (BRADO5881).
  D-Galacturonate <=> D-Galactaro-1,5-lactone. D-Galacturonate + NAD+ <=> D-Galactaro-1,5-lactone + NADH + H+ (R10841, EC 1.1.1.203). Catalysed by uronate dehydrogenase: BRADO2488.
  Methyl acetate <=> Acetate. Methyl acetate + H2O <=> Acetate + Methanol (R10705, EC 3.1.1.114). Catalysed by methyl acetate hydrolase: BRADO0030.
  Molybdoenzyme molybdenum cofactor <=> Guanylyl molybdenum cofactor. Molybdoenzyme molybdenum cofactor + GTP <=> Guanylyl molybdenum cofactor + Diphosphate (R11581, EC 2.7.7.77). Catalysed by molybdenum cofactor guanylyltransferase: mobA (BRADO5839).
  Dopamine <=> 3,4-Dihydroxyphenylacetaldehyde. Dopamine + H2O + Oxygen <=> 3,4-Dihydroxyphenylacetaldehyde + Ammonia + Hydrogen peroxide (R04300, EC 1.4.3.21, 1.4.3.4). Catalysed by monoamine oxidase: conserved hypothetical protein, BRADO1842; primary-amine oxidase: BRADO6525.
  3-Methoxytyramine <=> 3-Methoxy-4-hydroxyphenylacetaldehyde. 3-Methoxytyramine + H2O + Oxygen <=> 3-Methoxy-4-hydroxyphenylacetaldehyde + Hydrogen peroxide + Ammonia (R04890, EC 1.4.3.4). Catalysed by monoamine oxidase: conserved hypothetical protein, BRADO1842.
  5-Oxoproline <=> L-Glutamate. ATP + 5-Oxoproline + 2 H2O <=> ADP + Orthophosphate + L-Glutamate (R00251, EC 3.5.2.9). Catalysed by 5-oxoprolinase (ATP-hydrolysing) subunit A: BRADO3796; 5-oxoprolinase (ATP-hydrolysing) subunit B: BRADO3798; 5-oxoprolinase (ATP-hydrolysing) subunit C: BRADO3797.
  Propanoate <=> Propanoyl-CoA. ATP + Propanoate + CoA <=> AMP + Diphosphate + Propanoyl-CoA (R00925, EC 6.2.1.1, 6.2.1.17). Catalysed by acetyl-CoA synthetase: acsA, BRADO1339, BRADO3141; propionyl-CoA synthetase: BRADO6593.
  Propanoate <=> Propanoyl phosphate. ATP + Propanoate <=> ADP + Propanoyl phosphate (R01353, EC 2.7.2.1). Catalysed by acetate kinase: tdcD, ackA.
  D-Tagatose 6-phosphate <=> D-Tagatose 1,6-bisphosphate. D-Tagatose 6-phosphate + ATP <=> D-Tagatose 1,6-bisphosphate + ADP (R03236, EC 2.7.1.11). Catalysed by 6-phosphofructokinase 2: BRADO1575.
  D-Tagatose 6-phosphate <=> D-Tagatose 1,6-bisphosphate. CTP + D-Tagatose 6-phosphate <=> CDP + D-Tagatose 1,6-bisphosphate (R03237, EC 2.7.1.11). Catalysed by 6-phosphofructokinase 2: BRADO1575.
  D-Tagatose 6-phosphate <=> D-Tagatose 1,6-bisphosphate. UTP + D-Tagatose 6-phosphate <=> UDP + D-Tagatose 1,6-bisphosphate (R03238, EC 2.7.1.11). Catalysed by 6-phosphofructokinase 2: BRADO1575.
  D-Tagatose 6-phosphate <=> D-Tagatose 1,6-bisphosphate. ITP + D-Tagatose 6-phosphate <=> IDP + D-Tagatose 1,6-bisphosphate (R03239, EC 2.7.1.11). Catalysed by 6-phosphofructokinase 2: BRADO1575.
  myo-Inositol 4-phosphate <=> myo-Inositol. myo-Inositol 4-phosphate + H2O <=> myo-Inositol + Orthophosphate (R01186, EC 3.1.3.25). Catalysed by myo-inositol-1(or 4)-monophosphatase: BRADO1117, BRADO6099.
  Glycerone <=> Glycerone phosphate. Phosphoenolpyruvate + Glycerone <=> Pyruvate + Glycerone phosphate (R01012, EC 2.7.1.121). Catalysed by phosphoenolpyruvate---glycerone phosphotransferase subunit DhaK: dhaK (BRADO4609); phosphoenolpyruvate---glycerone phosphotransferase subunit DhaL: dhaL (BRADO4614); phosphoenolpyruvate---glycerone phosphotransferase subunit DhaM: BRADO4613.
  4-Aminobutyraldehyde <=> 4-Aminobutanoate. 4-Aminobutyraldehyde + NADP+ + H2O <=> 4-Aminobutanoate + NADPH + H+ (R01986, EC 1.2.1.3). Catalysed by aldehyde dehydrogenase (NAD+): BRADO2486, BRADO5849.
  4-Aminobutyraldehyde <=> 4-Aminobutanoate. 4-Aminobutyraldehyde + NAD+ + H2O <=> 4-Aminobutanoate + NADH + H+ (R02549, EC 1.2.1.3). Catalysed by aldehyde dehydrogenase (NAD+): BRADO2486, BRADO5849.
  N-Methylputrescine <=> 1-Methylpyrrolinium. N-Methylputrescine + Oxygen + H+ <=> 1-Methylpyrrolinium + Hydrogen peroxide + Ammonia (R04027, EC 1.4.3.21). Catalysed by primary-amine oxidase: BRADO6525.
  L-Noradrenaline <=> 3,4-Dihydroxymandelaldehyde. L-Noradrenaline + H2O + Oxygen <=> 3,4-Dihydroxymandelaldehyde + Ammonia + Hydrogen peroxide (R02532, EC 1.4.3.4). Catalysed by monoamine oxidase: conserved hypothetical protein, BRADO1842.
  3,4-Dihydroxymandelaldehyde <=> L-Adrenaline. L-Adrenaline + H2O + Oxygen <=> 3,4-Dihydroxymandelaldehyde + Methylamine + Hydrogen peroxide (R02919, EC 1.4.3.4). Catalysed by monoamine oxidase: conserved hypothetical protein, BRADO1842.
  L-Metanephrine <=> 3-Methoxy-4-hydroxyphenylglycolaldehyde. L-Metanephrine + H2O + Oxygen <=> 3-Methoxy-4-hydroxyphenylglycolaldehyde + Hydrogen peroxide + Methylamine (R04894, EC 1.4.3.4). Catalysed by monoamine oxidase: conserved hypothetical protein, BRADO1842.
  3,4-Dihydroxymandelaldehyde <=> 3,4-Dihydroxyphenylethyleneglycol. 3,4-Dihydroxyphenylethyleneglycol + NAD+ <=> 3,4-Dihydroxymandelaldehyde + NADH + H+ (R04880, EC 1.1.1.1). Catalysed by S-(hydroxymethyl)glutathione dehydrogenase / alcohol dehydrogenase: adh, adhC; alcohol dehydrogenase, propanol-preferring: BRADO2457, adhA, BRADO3321, BRADO5308.
  L-Normetanephrine <=> 3-Methoxy-4-hydroxyphenylglycolaldehyde. L-Normetanephrine + H2O + Oxygen <=> 3-Methoxy-4-hydroxyphenylglycolaldehyde + Ammonia + Hydrogen peroxide (R04893, EC 1.4.3.4). Catalysed by monoamine oxidase: conserved hypothetical protein, BRADO1842.
  Creatinine <=> Creatine. Creatinine + H2O <=> Creatine (R01884, EC 3.5.2.10). Catalysed by creatinine amidohydrolase: Conserved hypothetical protein (BRADO0701).
  Creatinine <=> N-Methylhydantoin. Creatinine + H2O <=> N-Methylhydantoin + Ammonia (R02922, EC 3.5.4.21). Catalysed by cytosine/creatinine deaminase: BRADO1789.
  N-Methylhydantoin <=> N-Carbamoylsarcosine. ATP + N-Methylhydantoin + 2 H2O <=> ADP + Orthophosphate + N-Carbamoylsarcosine (R03187, EC 3.5.2.14). Catalysed by N-methylhydantoinase A: BRADO3230, hyuA (BRADO5506); N-methylhydantoinase B: BRADO3229, hyuB (BRADO5507).
  L-Glutamate 5-semialdehyde <=> L-Glutamate. L-Glutamate 5-semialdehyde + NAD+ + H2O <=> L-Glutamate + NADH + H+ (R00245, EC 1.2.1.88). Catalysed by RHH-type transcriptional regulator, proline utilization regulon repressor / proline dehydrogenase / delta 1-pyrroline-5-carboxylate dehydrogenase: putA.
  3'-Phosphoadenylyl sulfate <=> Adenylyl sulfate. 3'-Phosphoadenylyl sulfate + H2O <=> Adenylyl sulfate + Orthophosphate (R00508, EC 3.1.3.7). Catalysed by 3'(2'), 5'-bisphosphate nucleotidase: cysQ (BRADO1471).
  Parapyruvate <=> Pyruvate. Parapyruvate <=> 2 Pyruvate (R00008, EC 4.1.3.17). Catalysed by 4-hydroxy-4-methyl-2-oxoglutarate aldolase: ligK (BRADO2338).
  Galactitol <=> D-Tagatose. Galactitol + NAD+ <=> D-Tagatose + NADH + H+ (R02928, EC 1.1.1.16). Catalysed by galactitol 2-dehydrogenase / sorbitol dehydrogenase: putative oxidoreductase (BRADO6616).
  D-Galactose <=> D-Galactono-1,4-lactone. D-Galactose + NAD+ <=> D-Galactono-1,4-lactone + NADH + H+ (R01094, EC 1.1.1.48). Catalysed by D-galactose 1-dehydrogenase: BRADO1814.
  D-Galactose <=> D-Galactono-1,4-lactone. D-Galactose + NADP+ <=> D-Galactono-1,4-lactone + NADPH + H+ (R01097, EC 1.1.1.48). Catalysed by D-galactose 1-dehydrogenase: BRADO1814.
  sn-Glycerol 3-phosphate <=> Glycerone phosphate. sn-Glycerol 3-phosphate + NAD+ <=> Glycerone phosphate + NADH + H+ (R00842, EC 1.1.1.94). Catalysed by glycerol-3-phosphate dehydrogenase (NAD(P)+): gpsA (BRADO0303).
  sn-Glycerol 3-phosphate <=> Glycerone phosphate. sn-Glycerol 3-phosphate + NADP+ <=> Glycerone phosphate + NADPH + H+ (R00844, EC 1.1.1.94). Catalysed by glycerol-3-phosphate dehydrogenase (NAD(P)+): gpsA.
  sn-Glycerol 3-phosphate <=> Glycerol. ATP + Glycerol <=> ADP + sn-Glycerol 3-phosphate (R00847, EC 2.7.1.30). Catalysed by glycerol kinase: glpK (BRADO0987).
  sn-Glycerol 3-phosphate <=> Glycerone phosphate. sn-Glycerol 3-phosphate + FAD <=> Glycerone phosphate + FADH2 (R00848, EC 1.1.5.3). Catalysed by glycerol-3-phosphate dehydrogenase: glpD (BRADO1214), glpD (BRADO1908).
  sn-Glycerol 3-phosphate <=> 1-Acyl-sn-glycerol 3-phosphate. Acyl phosphate + sn-Glycerol 3-phosphate <=> 1-Acyl-sn-glycerol 3-phosphate + Orthophosphate (R12241, EC 2.3.1.275). Catalysed by acyl phosphate:glycerol-3-phosphate acyltransferase: conserved hypothetical protein (BRADO4504).
  1,2-Diacyl-sn-glycerol <=> Phosphatidate. ATP + 1,2-Diacyl-sn-glycerol <=> ADP + Phosphatidate (R02240, EC 2.7.1.107). Catalysed by diacylglycerol kinase (ATP): BRADO4703.
  1-Aminocyclopropane-1-carboxylate <=> 2-Oxobutanoate. 1-Aminocyclopropane-1-carboxylate + H2O <=> 2-Oxobutanoate + Ammonia (R00997, EC 3.5.99.7). Catalysed by 1-aminocyclopropane-1-carboxylate deaminase: BRADO3803.
  Ethanolamine <=> Acetaldehyde. Ethanolamine <=> Acetaldehyde + Ammonia (R00749, EC 4.3.1.7). Catalysed by ethanolamine ammonia-lyase large subunit: eutB (BRADO4577); ethanolamine ammonia-lyase small subunit: eutC (BRADO4578).
  CDP-diacylglycerol <=> Phosphatidylglycerophosphate. CDP-diacylglycerol + sn-Glycerol 3-phosphate <=> CMP + Phosphatidylglycerophosphate (R01801, EC 2.7.8.5). Catalysed by CDP-diacylglycerol---glycerol-3-phosphate 3-phosphatidyltransferase: pgsA (BRADO6057).
  CDP-diacylglycerol + Phosphatidylglycerol <=> Cardiolipin. Phosphatidylglycerol + CDP-diacylglycerol <=> Cardiolipin + CMP (R02030, EC 2.7.8.41). Catalysed by cardiolipin synthase (CMP-forming): BRADO3343.
  D-Glucose 6-phosphate <=> D-Glucose. ATP + D-Glucose <=> ADP + D-Glucose 6-phosphate (R00299, EC 2.7.1.2). Catalysed by glucokinase: glk.
  D-Glucose 6-phosphate <=> D-Fructose 6-phosphate (R00771, EC 5.3.1.9). Catalysed by transaldolase / glucose-6-phosphate isomerase: BRADO5809.
  D-Glucose 6-phosphate <=> 1D-myo-Inositol 3-phosphate (R07324, EC 5.5.1.4). Catalysed by myo-inositol-1-phosphate synthase: BRADO2076.
  D-Ornithine <=> 5-Amino-2-oxopentanoic acid. D-Ornithine + 2-Oxo acid <=> 5-Amino-2-oxopentanoic acid + D-Amino acid (R02459, EC 2.6.1.21). Catalysed by D-alanine transaminase: BRADO6144.
  Glutathione <=> Cys-Gly. Glutathione + H2O <=> Cys-Gly + L-Glutamate (R00494, EC 3.4.19.13). Catalysed by gamma-glutamyltranspeptidase / glutathione hydrolase: ggt (BRADO0336), BRADO1399, BRADO1534, BRADO1881, BRADO2507.
  Cys-Gly <=> Glycine + L-Cysteine. Cys-Gly + H2O <=> L-Cysteine + Glycine (R00899, EC 3.4.11.1). Catalysed by leucyl aminopeptidase: BRADO1011, BRADO3328.
  Glutathione <=> (5-L-Glutamyl)-L-amino acid. Glutathione + L-Amino acid <=> Cys-Gly + (5-L-Glutamyl)-L-amino acid (R01262, EC 2.3.2.2). Catalysed by gamma-glutamyltranspeptidase / glutathione hydrolase: ggt, BRADO1399, BRADO1534, BRADO1881, BRADO2507.
  Glutathione <=> R-S-Glutathione. RX + Glutathione <=> Halide + R-S-Glutathione (R03522, EC 2.5.1.18). Catalysed by glutathione S-transferase: BRADO0024, BRADO0130, BRADO0334, BRADO1131, BRADO1151, BRADO1164, gst1 (BRADO1419), BRADO1844, gst (BRADO2006), BRADO2929, BRADO3534, BRADO3663, BRADO4454, BRADO4559, BRADO4808, BRADO4939, BRADO5020, BRADO5718, BRADO5768, BRADO5975, BRADO6428, gst (BRADO6720), BRADO6867.
  R-S-Glutathione <=> R-S-Cysteinylglycine. R-S-Glutathione + H2O <=> R-S-Cysteinylglycine + L-Glutamate (R03916, EC 2.3.2.2). Catalysed by gamma-glutamyltranspeptidase / glutathione hydrolase: ggt, BRADO1399, BRADO1534, BRADO1881, BRADO2507.
  R-S-Cysteinylglycine <=> S-Substituted L-cysteine. R-S-Cysteinylglycine + H2O <=> S-Substituted L-cysteine + Glycine (R04951, EC 3.4.11.1). Catalysed by leucyl aminopeptidase: BRADO1011, BRADO3328.
  Glutathione disulfide <=> Glutathione. 2 Glutathione + NADP+ <=> Glutathione disulfide + NADPH + H+ (R00115, EC 1.8.1.7). Catalysed by glutathione reductase (NADPH): gor (BRADO4712).
  Glutathione <=> 5-Oxoproline + Cys-Gly. Glutathione <=> Cys-Gly + 5-Oxoproline (R11861, EC 4.3.2.7). Catalysed by glutathione-specific gamma-glutamylcyclotransferase: BRADO6466.
  Glutathione disulfide <=> Glutathione. Hydrogen peroxide + 2 Glutathione <=> Glutathione disulfide + 2 H2O (R00274, EC 1.11.1.9). Catalysed by glutathione peroxidase: BRADO3371, gpx (BRADO5788).
  Glutathione disulfide <=> Glutathione. 2 Glutathione + ROOH <=> Glutathione disulfide + H2O + ROH (R12578, EC 1.11.1.27). Catalysed by glutaredoxin/glutathione-dependent peroxiredoxin: BRADO6585.
  L-Fuculose 1-phosphate <=> Glycerone phosphate. L-Fuculose 1-phosphate <=> Glycerone phosphate + (S)-Lactaldehyde (R02262, EC 4.1.2.17). Catalysed by L-fuculose-phosphate aldolase: fucA.
  L-Fucose <=> L-Fucono-1,5-lactone. L-Fucose + NAD+ <=> L-Fucono-1,5-lactone + NADH + H+ (R08926, EC 1.1.1.122). Catalysed by D-threo-aldose 1-dehydrogenase: BRADO5951.
  L-Fucono-1,5-lactone <=> L-Fuconate. L-Fucono-1,5-lactone + H2O <=> L-Fuconate (R10689, EC 3.1.1.120). Catalysed by L-fucono-1,5-lactonase: conserved hypothetical protein (BRADO5952).
  Nitroalkane <=> Nitrite. Ethylnitronate + Oxygen + Reduced FMN <=> Acetaldehyde + Nitrite + FMN + H2O (R00025, EC 1.13.12.16). Catalysed by nitronate monooxygenase: BRADO4492, BRADO4493, BRADO6562, BRADO6576.
  Peptide <=> L-Proline. Peptide + H2O <=> L-Proline + Peptide (R00135, EC 3.4.11.5). Catalysed by proline iminopeptidase: pip (BRADO5798).
  (R)-Malate <=> Pyruvate. (R)-Malate + NAD+ <=> Pyruvate + CO2 + NADH + H+ (R00215, EC 1.1.1.83). Catalysed by tartrate dehydrogenase/decarboxylase / D-malate dehydrogenase: yeaU (BRADO2534), ttuC (BRADO5094).
  4-Carboxy-4-hydroxy-2-oxoadipate <=> Oxaloacetate. 4-Carboxy-4-hydroxy-2-oxoadipate <=> Oxaloacetate + Pyruvate (R00350, EC 4.1.3.17). Catalysed by 4-hydroxy-4-methyl-2-oxoglutarate aldolase: ligK.
  4-Hydroxy-2-oxoglutarate <=> Glyoxylate. 4-Hydroxy-2-oxoglutarate <=> Pyruvate + Glyoxylate (R00470, EC 4.1.3.42). Catalysed by 2-dehydro-3-deoxyphosphogluconate aldolase / (4S)-4-hydroxy-2-oxoglutarate aldolase: eda.
  Formamide <=> Ammonia. Formamide + H2O <=> Formate + Ammonia (R00524, EC 3.5.1.49). Catalysed by formamidase: fmdA (BRADO6892).
  Nitrile <=> Ammonia. Nitrile + 2 H2O <=> Carboxylate + Ammonia (R00540, EC 3.5.5.1). Catalysed by nitrilase: nitA.
  L-Asparagine <=> L-Aspartate. ATP + L-Aspartate + L-Glutamine + H2O <=> AMP + Diphosphate + L-Asparagine + L-Glutamate (R00578, EC 6.3.5.4). Catalysed by asparagine synthase (glutamine-hydrolysing): BRADO0860, BRADO4822, BRADO5156.
  ITP <=> IMP. ITP + H2O <=> IMP + Diphosphate (R00720, EC 3.6.1.66). Catalysed by XTP/dITP diphosphohydrolase: BRADO0174; nucleoside triphosphate diphosphatase: BRADO3851.
  ITP <=> IDP. ATP + IDP <=> ADP + ITP (R00722, EC 2.7.4.6). Catalysed by nucleoside-diphosphate kinase: ndk.
  Ethanol <=> Acetaldehyde. Ethanol + NAD+ <=> Acetaldehyde + NADH + H+ (R00754, EC 1.1.1.1). Catalysed by S-(hydroxymethyl)glutathione dehydrogenase / alcohol dehydrogenase: adh, adhC; alcohol dehydrogenase, propanol-preferring: BRADO2457, adhA, BRADO3321, BRADO5308.
  D-Sorbitol <=> D-Fructose. D-Sorbitol + NAD+ <=> D-Fructose + NADH + H+ (R00875, EC 1.1.1.-). Catalysed by galactitol 2-dehydrogenase / sorbitol dehydrogenase: putative oxidoreductase.
  Dolichyl phosphate D-mannose <=> GDP-mannose + Dolichyl phosphate. GDP-mannose + Dolichyl phosphate <=> GDP + Dolichyl phosphate D-mannose (R01009, EC 2.4.1.83). Catalysed by dolichol-phosphate mannosyltransferase: BRADO2877, BRADO5196.
  D-Ribose <=> D-Ribose 5-phosphate. ATP + D-Ribose <=> ADP + D-Ribose 5-phosphate (R01051, EC 2.7.1.15). Catalysed by ribokinase: BRADO2492.
  O-Acetyl-L-homoserine <=> L-Homocysteine. O-Acetyl-L-homoserine + Hydrogen sulfide <=> L-Homocysteine + Acetate (R01287, EC 2.5.1.49). Catalysed by O-acetylhomoserine (thiol)-lyase: metC, metY.
  Phenyllactate <=> Phenylpyruvate. Phenyllactate + NAD+ <=> Phenylpyruvate + NADH + H+ (R01370, EC 1.1.1.237). Catalysed by hydroxycarboxylate dehydrogenase B: BRADO2597.
  Phenyllactate <=> Phenylpyruvate. Phenyllactate + NADP+ <=> Phenylpyruvate + NADPH + H+ (R01371, EC 1.1.1.237). Catalysed by hydroxycarboxylate dehydrogenase B: BRADO2597.
  Acyl-[acyl-carrier protein] <=> trans-2,3-Dehydroacyl-[acyl-carrier protein]. Acyl-[acyl-carrier protein] + NADP+ <=> trans-2,3-Dehydroacyl-[acyl-carrier protein] + NADPH + H+ (R01404, EC 1.3.1.10). Catalysed by enoyl-[acyl-carrier protein] reductase I: fabI.
  5-Methylcytosine <=> Thymine. 5-Methylcytosine + H2O <=> Thymine + Ammonia (R01411, EC 3.5.4.1). Catalysed by cytosine/creatinine deaminase: BRADO1789.
  D-Xylonate <=> 2-Dehydro-3-deoxy-D-xylonate. D-Xylonate <=> 2-Dehydro-3-deoxy-D-xylonate + H2O (R02429, EC 4.2.1.82). Catalysed by xylonate dehydratase: ilvD1 (BRADO3103).
  D-Xylose <=> D-Xylulose (R01432, EC 5.3.1.5). Catalysed by xylose isomerase: xylA.
  Cob(I)alamin <=> Cobamide coenzyme. ATP + Cob(I)alamin <=> Triphosphate + Cobamide coenzyme (R01492, EC 2.5.1.17). Catalysed by cob(I)alamin adenosyltransferase: BRADO6493; cob(I)alamin adenosyltransferase: cobO.
  Deoxycytidine <=> dCMP. dCMP + H2O <=> Deoxycytidine + Orthophosphate (R01664, EC 3.1.3.5, 3.1.3.89). Catalysed by 5'-nucleotidase: BRADO2166; 5'/3'-nucleotidase: surE; 5'-nucleotidase: BRADO2045.
  Pyridoxal <=> Pyridoxamine. Pyridoxamine + H2O + Oxygen <=> Pyridoxal + Ammonia + Hydrogen peroxide (R01710, EC 1.4.3.5). Catalysed by pyridoxamine 5'-phosphate oxidase: pdxH.
  Pyridoxal <=> Pyridoxine. Pyridoxine + Oxygen <=> Pyridoxal + Hydrogen peroxide (R01711, EC 1.4.3.5). Catalysed by pyridoxamine 5'-phosphate oxidase: pdxH.
  (R)-S-Lactoylglutathione <=> (R)-Lactate. (R)-S-Lactoylglutathione + H2O <=> Glutathione + (R)-Lactate (R01736, EC 3.1.2.6). Catalysed by hydroxyacylglutathione hydrolase: BRADO0510, BRADO0567.
  O-Acetyl-L-homoserine <=> L-Homoserine. Acetyl-CoA + L-Homoserine <=> CoA + O-Acetyl-L-homoserine (R01776, EC 2.3.1.31). Catalysed by homoserine O-acetyltransferase/O-succinyltransferase: BRADO0669, BRADO5724, BRADO5867, metX; homoserine O-succinyltransferase/O-acetyltransferase: metA.
  Quinate <=> 3-Dehydroquinate. Quinate + NAD+ <=> 3-Dehydroquinate + NADH + H+ (R01872, EC 1.1.1.24). Catalysed by quinate/shikimate dehydrogenase (NAD+): BRADO5598.
  O-Acetyl-L-homoserine <=> L-Homocysteine. O-Acetyl-L-homoserine + Thiosulfate + Thioredoxin + H+ <=> L-Homocysteine + Sulfite + Thioredoxin disulfide + Acetate (R02026). Catalysed by O-acetylhomoserine (thiol)-lyase: metC, metY.
  Imidazole-4-acetaldehyde <=> Imidazole-4-acetate. Imidazole-4-acetaldehyde + NAD+ + H2O <=> Imidazole-4-acetate + NADH + H+ (R04065, EC 1.2.1.3). Catalysed by aldehyde dehydrogenase (NAD+): BRADO2486, BRADO5849.
  N-Methylhistamine <=> Methylimidazole acetaldehyde. N-Methylhistamine + H2O + Oxygen <=> Methylimidazole acetaldehyde + Ammonia + Hydrogen peroxide (R04674, EC 1.4.3.4). Catalysed by monoamine oxidase: conserved hypothetical protein, BRADO1842.
  Nicotinamide-beta-riboside <=> Nicotinamide D-ribonucleotide. Nicotinamide D-ribonucleotide + H2O <=> Nicotinamide-beta-riboside + Orthophosphate (R02323, EC 3.1.3.5). Catalysed by 5'-nucleotidase: BRADO2166; 5'/3'-nucleotidase: surE.
  Nicotinamide D-ribonucleotide <=> NAD+. NAD+ + H2O <=> AMP + Nicotinamide D-ribonucleotide (R00103, EC 3.6.1.22, 3.6.1.9). Catalysed by NAD+ diphosphatase: BRADO0761; nucleoside triphosphate diphosphatase: BRADO3851.
  Nicotinamide D-ribonucleotide <=> NAD+. ATP + Nicotinamide D-ribonucleotide <=> Diphosphate + NAD+ (R00137, EC 2.7.7.18). Catalysed by nicotinate-nucleotide adenylyltransferase: BRADO0429.
  Nicotinamide D-ribonucleotide <=> Nicotinate D-ribonucleotide. Nicotinamide D-ribonucleotide + H2O <=> Nicotinate D-ribonucleotide + Ammonia (R02322, EC 3.5.1.42). Catalysed by nicotinamide-nucleotide amidase: conserved hypothetical protein (BRADO3870).
  2-Dehydro-3-deoxy-L-rhamnonate <=> 2,4-Diketo-3-deoxy-L-fuconate. 2-Dehydro-3-deoxy-L-rhamnonate + NAD+ <=> 2,4-Diketo-3-deoxy-L-fuconate + NADH + H+ (R11339, EC 1.1.1.401). Catalysed by 2-dehydro-3-deoxy-L-rhamnonate dehydrogenase (NAD+): BRADO3101.
  2,4-Diketo-3-deoxy-L-fuconate <=> (S)-Lactate. 2,4-Diketo-3-deoxy-L-fuconate + H2O <=> (S)-Lactate + Pyruvate (R10691, EC 3.7.1.26). Catalysed by 2,4-didehydro-3-deoxy-L-rhamnonate hydrolase: BRADO6427.
  Deoxycytidine <=> Deoxyuridine. Deoxycytidine + H2O <=> Deoxyuridine + Ammonia (R02485, EC 3.5.4.5). Catalysed by cytidine deaminase: Cytidine deaminase family enzyme.
  Deoxyuridine <=> dUMP. dUMP + H2O <=> Deoxyuridine + Orthophosphate (R02102, EC 3.1.3.5, 3.1.3.89). Catalysed by 5'-nucleotidase: BRADO2166; 5'/3'-nucleotidase: surE; 5'-nucleotidase: BRADO2045.
  Deoxyuridine <=> Uracil. Deoxyuridine + Orthophosphate <=> Uracil + 2-Deoxy-D-ribose 1-phosphate (R02484, EC 2.4.2.4). Catalysed by thymidine phosphorylase: BRADO2724.
  (R)-Lactaldehyde <=> Methylglyoxal. (R)-Lactaldehyde + NAD+ <=> Methylglyoxal + NADH + H+ (R02527, EC 1.1.1.79). Catalysed by glyoxylate/hydroxypyruvate reductase: BRADO1153, BRADO3422.
